# Nucleotide metabolism - Staphylococcus aureus 502A
KEGG pathway saud01232
Organism: Staphylococcus aureus 502A (Prokaryotes > Bacteria > Bacilli > Staphylococcus)
The steps and any description are KEGG's general ones. This genome's genes are matched to them by orthology.
Class: Pathway map

## Deoxyribonucleotide biosynthesis, ADP/GDP/CDP/UDP => dATP/dGTP/dCTP/dUTP (module M00053, complete in this genome)
(1) ADP => dADP. dADP + Thioredoxin disulfide + H2O <=> Thioredoxin + ADP (R02017, EC 1.17.4.1). Catalysed by ribonucleoside-diphosphate reductase alpha chain: CH52_02115; ribonucleoside-diphosphate reductase beta chain: CH52_02110.
(2) dADP <=> dATP. ATP + dADP <=> ADP + dATP (R01137, EC 2.7.4.6). Catalysed by nucleoside-diphosphate kinase: CH52_11730.
(3) New starting compound: GDP => dGDP. dGDP + Thioredoxin disulfide + H2O <=> GDP + Thioredoxin (R02019, EC 1.17.4.1). Catalysed by ribonucleoside-diphosphate reductase alpha chain: CH52_02115; ribonucleoside-diphosphate reductase beta chain: CH52_02110.
(4) dGDP <=> dGTP. ATP + dGDP <=> ADP + dGTP (R01857, EC 2.7.4.6). Catalysed by nucleoside-diphosphate kinase: CH52_11730.
(5) New starting compound: CDP => dCDP. dCDP + Thioredoxin disulfide + H2O <=> Thioredoxin + CDP (R02024, EC 1.17.4.1). Catalysed by ribonucleoside-diphosphate reductase alpha chain: CH52_02115; ribonucleoside-diphosphate reductase beta chain: CH52_02110.
(6) dCDP <=> dCTP. ATP + dCDP <=> ADP + dCTP (R02326, EC 2.7.4.6). Catalysed by nucleoside-diphosphate kinase: CH52_11730.
(7) New starting compound: UDP <=> dUDP. dUDP + Thioredoxin disulfide + H2O <=> Thioredoxin + UDP (R02018, EC 1.17.4.1). Catalysed by ribonucleoside-diphosphate reductase alpha chain: CH52_02115; ribonucleoside-diphosphate reductase beta chain: CH52_02110.
(8) dUDP <=> dUTP. ATP + dUDP <=> ADP + dUTP (R02331, EC 2.7.4.6). Catalysed by nucleoside-diphosphate kinase: CH52_11730.

## Guanine ribonucleotide biosynthesis, IMP => GDP,GTP (module M00050, complete in this genome)
(1) IMP => Xanthosine 5'-phosphate. IMP + NAD+ + H2O <=> Xanthosine 5'-phosphate + NADH + H+ (R01130, EC 1.1.1.205). Catalysed by IMP dehydrogenase: CH52_03770.
(2) Xanthosine 5'-phosphate => GMP. ATP + Xanthosine 5'-phosphate + Ammonia <=> AMP + Diphosphate + GMP (R01230, EC 6.3.5.2). Catalysed by GMP synthase (glutamine-hydrolysing): CH52_03765. Alternatively: ATP + Xanthosine 5'-phosphate + L-Glutamine + H2O <=> AMP + Diphosphate + GMP + L-Glutamate (R01231, EC 6.3.5.2). Catalysed by GMP synthase (glutamine-hydrolysing): CH52_03765.
(3) GMP <=> GDP. ATP + GMP <=> ADP + GDP (R00332, EC 2.7.4.8). Catalysed by guanylate kinase: CH52_13040.
(4) GDP <=> GTP. ATP + GDP <=> ADP + GTP (R00330, EC 2.7.4.6). Catalysed by nucleoside-diphosphate kinase: CH52_11730.

## Pyrimidine ribonucleotide biosynthesis, UMP => UDP/UTP,CDP/CTP (module M00052, complete in this genome)
(1) UMP <=> UDP. ATP + UMP <=> ADP + UDP (R00158, EC 2.7.4.22). Catalysed by uridylate kinase: pyrH (CH52_12795).
(2) UDP <=> UTP. ATP + UDP <=> ADP + UTP (R00156, EC 2.7.4.6). Catalysed by nucleoside-diphosphate kinase: CH52_11730.
(3) UTP => CTP. ATP + UTP + Ammonia <=> ADP + Orthophosphate + CTP (R00571, EC 6.3.4.2). Catalysed by CTP synthase: CH52_08325. Alternatively: ATP + UTP + L-Glutamine + H2O <=> ADP + Orthophosphate + CTP + L-Glutamate (R00573, EC 6.3.4.2). Catalysed by CTP synthase: CH52_08325.
(4) CTP <=> CDP. ATP + CDP <=> ADP + CTP (R00570, EC 2.7.4.6). Catalysed by nucleoside-diphosphate kinase: CH52_11730.

## Adenine ribonucleotide biosynthesis, IMP => ADP,ATP (module M00049, complete in this genome)
(1) IMP => N6-(1,2-Dicarboxyethyl)-AMP. GTP + IMP + L-Aspartate <=> GDP + Orthophosphate + N6-(1,2-Dicarboxyethyl)-AMP (R01135, EC 6.3.4.4). Catalysed by adenylosuccinate synthase: CH52_05365.
(2) N6-(1,2-Dicarboxyethyl)-AMP => AMP. N6-(1,2-Dicarboxyethyl)-AMP <=> Fumarate + AMP (R01083, EC 4.3.2.2). Catalysed by adenylosuccinate lyase: CH52_09385.
(3) AMP <=> ADP. ATP + AMP <=> 2 ADP (R00127, EC 2.7.4.3). Catalysed by adenylate kinase: CH52_07810.
(4) ADP <=> ATP. ATP + NDP <=> ADP + Nucleoside triphosphate (R00331, EC 2.7.4.6). Catalysed by nucleoside-diphosphate kinase: CH52_11730.

## Pyrimidine deoxyribonucleotide biosynthesis, UDP => dTTP (module M00938, partly present)
(1) UDP <=> dUDP. Reaction R02018 (CH52_02115, CH52_02110), as in step 7 of module M00053.
(2) dUDP <=> dUTP. Reaction R02331 (CH52_11730), as in step 8 of module M00053.
(3) dUTP => dUMP. Reaction R02100. No gene is listed for this step.
(4) dUMP => dTMP. dUMP + 5,10-Methylenetetrahydrofolate <=> Dihydrofolate + dTMP (R02101, EC 2.1.1.45). Catalysed by thymidylate synthase: CH52_11930.
(5) dTMP => dTDP. ATP + dTMP <=> ADP + dTDP (R02094, EC 2.7.4.9). Catalysed by dTMP kinase: CH52_03425.
(6) dTDP <=> dTTP. ATP + dTDP <=> ADP + dTTP (R02093, EC 2.7.4.6). Catalysed by nucleoside-diphosphate kinase: CH52_11730.

## Further reactions
  Adenosine => Inosine. Adenosine + H2O <=> Inosine + Ammonia (R01560, EC 3.5.4.4). Catalysed by purine-nucleoside/S-methyl-5'-thioadenosine phosphorylase / adenosine deaminase: CH52_13150.
  Inosine <=> Hypoxanthine. Inosine + Orthophosphate <=> Hypoxanthine + alpha-D-Ribose 1-phosphate (R01863, EC 2.4.2.1). Catalysed by purine-nucleoside phosphorylase: CH52_05045, CH52_08270; purine-nucleoside/S-methyl-5'-thioadenosine phosphorylase / adenosine deaminase: CH52_13150.
  Guanosine <=> Guanine. Guanosine + Orthophosphate <=> Guanine + alpha-D-Ribose 1-phosphate (R02147, EC 2.4.2.1). Catalysed by purine-nucleoside phosphorylase: CH52_05045, CH52_08270; purine-nucleoside/S-methyl-5'-thioadenosine phosphorylase / adenosine deaminase: CH52_13150.
  Adenine <=> AMP. AMP + Diphosphate <=> Adenine + 5-Phospho-alpha-D-ribose 1-diphosphate (R00190, EC 2.4.2.7). Catalysed by adenine phosphoribosyltransferase: CH52_10890.
  Hypoxanthine => IMP. IMP + Diphosphate <=> Hypoxanthine + 5-Phospho-alpha-D-ribose 1-diphosphate (R01132, EC 2.4.2.8). Catalysed by hypoxanthine phosphoribosyltransferase: CH52_03285.
  GMP => IMP. IMP + Ammonia + NADP+ <=> GMP + NADPH + H+ (R01134, EC 1.7.1.7). Catalysed by GMP reductase: CH52_12380.
  Deoxyguanosine => dGMP. ATP + Deoxyguanosine <=> ADP + dGMP (R01967, EC 2.7.1.113). Catalysed by deoxyguanosine kinase: CH52_02970.
  Deoxyguanosine <=> Guanine. Deoxyguanosine + Orthophosphate <=> Guanine + 2-Deoxy-D-ribose 1-phosphate (R01969, EC 2.4.2.1). Catalysed by purine-nucleoside phosphorylase: CH52_05045, CH52_08270.
  Guanine => GMP. GMP + Diphosphate <=> Guanine + 5-Phospho-alpha-D-ribose 1-diphosphate (R01229, EC 2.4.2.22, 2.4.2.8). Catalysed by hypoxanthine phosphoribosyltransferase: CH52_03285; xanthine phosphoribosyltransferase: CH52_03780.
  dGMP <=> dGDP. ATP + dGMP <=> ADP + dGDP (R02090, EC 2.7.4.8). Catalysed by guanylate kinase: CH52_13040.
  Uracil => UMP. UMP + Diphosphate <=> Uracil + 5-Phospho-alpha-D-ribose 1-diphosphate (R00966, EC 2.4.2.9). Catalysed by uracil phosphoribosyltransferase: upp (CH52_08400); pyrimidine operon attenuation protein / uracil phosphoribosyltransferase: CH52_13095.
  Uridine => UMP. ATP + Uridine <=> ADP + UMP (R00964, EC 2.7.1.48). Catalysed by uridine kinase: CH52_11010.
  Uridine => UMP. GTP + Uridine <=> GDP + UMP (R00968, EC 2.7.1.48). Catalysed by uridine kinase: CH52_11010.
  Uridine <=> Uracil. Uridine + Orthophosphate <=> Uracil + alpha-D-Ribose 1-phosphate (R01876, EC 2.4.2.2). Catalysed by pyrimidine-nucleoside phosphorylase: deoA (CH52_08280).
  Cytidine => CMP. ATP + Cytidine <=> ADP + CMP (R00513, EC 2.7.1.48). Catalysed by uridine kinase: CH52_11010.
  CMP <=> CDP. ATP + CMP <=> ADP + CDP (R00512, EC 2.7.4.25). Catalysed by CMP/dCMP kinase: CH52_11690.
  Cytidine => CMP. GTP + Cytidine <=> GDP + CMP (R00517, EC 2.7.1.48). Catalysed by uridine kinase: CH52_11010.
  Cytidine => Uridine. Cytidine + H2O <=> Uridine + Ammonia (R01878, EC 3.5.4.5). Catalysed by cytidine deaminase: CH52_11225.
  Cytidine <=> Cytosine. Cytidine + Orthophosphate <=> Cytosine + alpha-D-Ribose 1-phosphate (R02296, EC 2.4.2.2). Catalysed by pyrimidine-nucleoside phosphorylase: deoA.
  dCMP => dUMP. dCMP + H2O <=> dUMP + Ammonia (R01663, EC 3.5.4.12). Catalysed by dCMP deaminase: CH52_11120.
  dUMP => dUDP. ATP + dUMP <=> ADP + dUDP (R02098, EC 2.7.4.9). Catalysed by dTMP kinase: CH52_03425.
  Deoxyuridine => dUMP. ATP + Deoxyuridine <=> ADP + dUMP (R02099, EC 2.7.1.21). Catalysed by thymidine kinase: CH52_08365.
  Deoxycytidine => dCMP. ATP + Deoxycytidine <=> ADP + dCMP (R01666, EC 2.7.1.74). Catalysed by deoxyadenosine/deoxycytidine kinase: CH52_02975.
  dCMP <=> dCDP. ATP + dCMP <=> ADP + dCDP (R01665, EC 2.7.4.25). Catalysed by CMP/dCMP kinase: CH52_11690.
  Deoxycytidine => Deoxyuridine. Deoxycytidine + H2O <=> Deoxyuridine + Ammonia (R02485, EC 3.5.4.5). Catalysed by cytidine deaminase: CH52_11225.
  Thymidine => dTMP. ATP + Thymidine <=> ADP + dTMP (R01567, EC 2.7.1.21). Catalysed by thymidine kinase: CH52_08365.
  Thymidine <=> Thymine. Thymidine + Orthophosphate <=> Thymine + 2-Deoxy-D-ribose 1-phosphate (R01570, EC 2.4.2.2). Catalysed by pyrimidine-nucleoside phosphorylase: deoA.
  Adenosine <=> Adenine. Adenosine + Orthophosphate <=> Adenine + alpha-D-Ribose 1-phosphate (R01561, EC 2.4.2.1). Catalysed by purine-nucleoside phosphorylase: CH52_05045, CH52_08270; purine-nucleoside/S-methyl-5'-thioadenosine phosphorylase / adenosine deaminase: CH52_13150.
  Xanthine => Xanthosine 5'-phosphate. Xanthosine 5'-phosphate + Diphosphate <=> Xanthine + 5-Phospho-alpha-D-ribose 1-diphosphate (R02142, EC 2.4.2.22, 2.4.2.8). Catalysed by hypoxanthine phosphoribosyltransferase: CH52_03285; xanthine phosphoribosyltransferase: CH52_03780.
  Xanthosine <=> Xanthine. Xanthosine + Orthophosphate <=> Xanthine + alpha-D-Ribose 1-phosphate (R02297, EC 2.4.2.1). Catalysed by purine-nucleoside phosphorylase: CH52_05045, CH52_08270.
  ATP => dATP. ATP + Formate <=> dATP + CO2 + H2O (R11634, EC 1.1.98.6). Catalysed by ribonucleoside-triphosphate reductase (formate): CH52_05925.
  GTP => dGTP. GTP + Formate <=> dGTP + CO2 + H2O (R11633, EC 1.1.98.6). Catalysed by ribonucleoside-triphosphate reductase (formate): CH52_05925.
  UTP => dUTP. UTP + Formate <=> dUTP + CO2 + H2O (R11635, EC 1.1.98.6). Catalysed by ribonucleoside-triphosphate reductase (formate): CH52_05925.
  CTP => dCTP. CTP + Formate <=> dCTP + CO2 + H2O (R11636, EC 1.1.98.6). Catalysed by ribonucleoside-triphosphate reductase (formate): CH52_05925.
  XTP => Xanthosine 5'-phosphate. XTP + H2O <=> Xanthosine 5'-phosphate + Diphosphate (R02720, EC 3.6.1.66). Catalysed by XTP/dITP diphosphohydrolase: CH52_13340.
  dIDP <=> dITP. ATP + dIDP <=> ADP + dITP (R03530, EC 2.7.4.6). Catalysed by nucleoside-diphosphate kinase: CH52_11730.
  dITP => 2'-Deoxyinosine 5'-phosphate. dITP + H2O <=> 2'-Deoxyinosine 5'-phosphate + Diphosphate (R03531, EC 3.6.1.66). Catalysed by XTP/dITP diphosphohydrolase: CH52_13340.
  Deoxyinosine <=> Hypoxanthine. Deoxyinosine + Orthophosphate <=> Hypoxanthine + 2-Deoxy-D-ribose 1-phosphate (R02748, EC 2.4.2.1). Catalysed by purine-nucleoside phosphorylase: CH52_05045, CH52_08270.
  IDP <=> ITP. ATP + IDP <=> ADP + ITP (R00722, EC 2.7.4.6). Catalysed by nucleoside-diphosphate kinase: CH52_11730.
  dAMP <=> dADP. ATP + dAMP <=> ADP + dADP (R01547, EC 2.7.4.3). Catalysed by adenylate kinase: CH52_07810.
  Deoxyadenosine => dAMP. ATP + Deoxyadenosine <=> ADP + dAMP (R02089, EC 2.7.1.76). Catalysed by deoxyadenosine/deoxycytidine kinase: CH52_02975.
  Deoxyadenosine <=> Adenine. Deoxyadenosine + Orthophosphate <=> Adenine + 2-Deoxy-D-ribose 1-phosphate (R02557, EC 2.4.2.1). Catalysed by purine-nucleoside phosphorylase: CH52_05045, CH52_08270.

## Modules complete in this genome
  Adenine ribonucleotide biosynthesis, IMP => ADP,ATP (M00049)
  Guanine ribonucleotide biosynthesis, IMP => GDP,GTP (M00050)
  Pyrimidine ribonucleotide biosynthesis, UMP => UDP/UTP,CDP/CTP (M00052)
  Deoxyribonucleotide biosynthesis, ADP/GDP/CDP/UDP => dATP/dGTP/dCTP/dUTP (M00053)
